One subsystem of Gvaginalis_draftGEM_v4 (V-Varga/Vaginomics__GEMs_MCMM), a genome-scale metabolic model of an organism or community that the file does not name: 9 reactions and 2 genes.

1. trichloroethanol NAD oxidoreductase, EC 1.1.1.1
   NADH + H + Chloral_hydrate → H2O + NAD + Trichloroethanol  (system)
   Genes: Gvaginalis_WP_009994725.1 or HMPREF9231_0731
   Note: Included by getKEGGModelForOrganism (without HMMs)

2. rxn04816
   1R 2S Naphthalene 1 2 oxide → 1_Naphthol  (system)
   Note: Included by getKEGGModelForOrganism (without HMMs). Spontaneous reaction

3. rxn04817
   1S 2R Naphthalene 1 2 oxide → 1_Naphthol  (system)
   Note: Included by getKEGGModelForOrganism (without HMMs). Spontaneous reaction

4. rxn04818
   1R 2S Naphthalene 1 2 oxide → 2_Naphthol  (system)
   Note: Included by getKEGGModelForOrganism (without HMMs). Spontaneous reaction

5. rxn04819
   1S 2R Naphthalene 1 2 oxide → 2_Naphthol  (system)
   Note: Included by getKEGGModelForOrganism (without HMMs). Spontaneous reaction

6. R09431
   4 Hydroxymethyl nitrosoamino 1 3 pyridinyl 1 butanone → Formaldehyde + 4 Nitrosoamino 1 3 pyridinyl 1 butanone  (system)
   Note: Included by getKEGGModelForOrganism (without HMMs). Spontaneous reaction

7. R09432
   alpha 3 Hydroxymethyl nitrosoamino propyl 3 pyridinemethanol → Formaldehyde + alpha 3 Nitrosoamino propyl 3 pyridinemethanol  (system)
   Note: Included by getKEGGModelForOrganism (without HMMs). Spontaneous reaction

8. R09433
   4 Hydroxy 4 methylnitrosoamino 1 3 pyridinyl 1 butanone → 4 Oxo 1 3 pyridyl 1 butanone + N_Nitrosomethanamine  (system)
   Note: Included by getKEGGModelForOrganism (without HMMs). Spontaneous reaction

9. R09434
   1 Methylnitrosoamino 4 3 pyridinyl 1 4 butanediol → N_Nitrosomethanamine + 5 3 Pyridyl 2 hydroxytetrahydrofuran  (system)
   Note: Included by getKEGGModelForOrganism (without HMMs). Spontaneous reaction

Subsystem: Metabolism of xenobiotics by cytochrome P450